Riboflavin metabolism in Bifidobacterium longum subsp. longum JCM 1217
Subsystem of 565042.3 (emmamglass/ProbioticsAndWomensHealth), a genome-scale metabolic model of Bifidobacterium longum subsp. longum JCM 1217. It holds 4 reactions and 6 genes.
The model file names no subsystems; reactions are grouped by the subsystem or pathway that their identifiers have in BiGG, VMH, KEGG or MetaCyc, so a group may be only a fragment of its pathway.
The model names genes by KEGG entries, such as plut:EI981_15380. These are probably homologs, not this organism's own genes.

reaction | equation | compartment | EC | gene rule | PMID
rxn31834_c: 5-amino-6-(5-phosphoribitylamino)uracil phosphatase | 5-Amino-6--5-phosphoribitylaminouracil + H2O -> 4--1-D-Ribitylamino-5-aminouracil + Phosphate | cytosol | 3.1.3.-, 3.1.3.104 | plut:EI981_15380 or erm:EYR00_04730 or gym:GYMC10_6265 or rah:Rahaq_4940 | -
rxn32424_c: ATP:riboflavin 5'-phosphotransferase | Riboflavin + ATP <-> ADP + FMN | cytosol | 2.7.1.26 | blo:BL1619 or sbr:SY1_23010 | -
rxn33129_c: ATP:FMN adenylyltransferase | ATP + FMN -> FAD + PPi | cytosol | 2.7.7.2 | blo:BL1619 or sbr:SY1_23010 | -
rxn38689_c: Fmn Hydrolase | H2O + FMN -> Phosphate + H+ + Riboflavin | cytosol | 3.1.3.-, 3.1.3.102, 3.1.3.2 | erm:EYR00_04730 or rah:Rahaq_4940 | -

Genes: blo:BL1619, sbr:SY1_23010, plut:EI981_15380, erm:EYR00_04730, gym:GYMC10_6265, rah:Rahaq_4940